One subsystem of Gut microbiome atlas model msp_0904, a genome-scale metabolic model of Ruminococcaceae bacterium UBA5891 (metagenomic species pangenome msp_0904): 6 reactions.
The model file names no subsystems; reactions are grouped by the subsystem or pathway that their identifiers have in BiGG, VMH, KEGG or MetaCyc, so a group may be only a fragment of its pathway.

1. L-Tyrosine:2-oxoglutarate aminotransferase, EC 2.6.1.1, 2.6.1.1, 2.6.1.9, 2.6.1.5, 2.6.1.57, 2.6.1.9
   2-Oxoglutarate + L-Tyrosine <-> L-Glutamate + p-hydroxyphenylpyruvate  (cytosol)

2. 2-octaprenyl-6-hydroxyphenol methylase, EC 2.1.1.64
   S-Adenosyl-L-methionine + 2-Octaprenyl-6-hydroxyphenol -> S-Adenosyl-homocysteine + H+ + 2-Octaprenyl-6-methoxyphenol  (cytosol)

3. 3-demethylubiquinone-9 3-o-methyltransferase, EC 2.1.1.64
   S-Adenosyl-L-methionine + 2-Octaprenyl-3-methyl-5-hydroxy-6-methoxy-1,4-benzoquinone <-> S-Adenosyl-homocysteine + Ubiquinone-8  (cytosol)

4. S-adenosyl-L-methionine:3-polyprenylcatechol 1-O-methyltransferase, EC 2.1.1.-
   S-Adenosyl-L-methionine + 3-Polyprenylcatechol <-> S-Adenosyl-homocysteine + 2-Polyprenyl-6-methoxyphenol  (cytosol)

5. rxn04673, EC 2.5.1.-
   1-4-Dihydroxy-2-naphthoate + Phytyl diphosphate -> CO2 + PPi + H+ + Demethylphylloquinone  (cytosol)

6. 2-succinyl-5-enolpyruvyl-6-hydroxy-3-cyclohexene-1-carboxylate, EC 2.2.1.9
   2-Oxoglutarate + H+ + Isochorismate -> CO2 + 2-Succinyl-5-enolpyruvyl-6-hydroxy-3-cyclohexene-1-carboxylate  (cytosol)

Subsystem: Ubiquinone and other terpenoid-quinone biosynthesis